One subsystem of model (cdalldorf/coralme), a genome-scale metabolic model of an organism or community that the file does not name: 3 reactions and 6 genes.
The model file names no subsystems; reactions are grouped by the subsystem or pathway that their identifiers have in BiGG, VMH, KEGG or MetaCyc, so a group may be only a fragment of its pathway.

1. GDP mannose 6 dehydrogenase, EC 1.1.1.132
   GDP-D-mannose + H2O + 2 NAD+ -> GDP D mannuronate + 3 H+ + 2 NADH  (cytosol)
   Genes: G_PA14_18580 [I9X29_07525]

2. Prealginate biosynthesis from KT2440
   5 GDP D mannuronate [cytosol] + H2O [cytosol] -> 5 GDP [cytosol] + 5 H+ [periplasm] + Prealginate KT2440 beta 1 4 linked copolymers of beta D mannuronic acid 5 units [periplasm]
   Genes: G_PA14_18550 [I9X29_07515] and G_PA14_18565 [I9X29_07520] and G_PA14_18520 [I9X29_07510] and G_PA14_18480 [I9X29_07495]

3. GDP 4 dehydro 6 deoxy D mannose reductase, EC 1.1.1.281
   GDP-4-dehydro-6-deoxy-D-mannose + H+ + NADPH -> GDP-D-rhamnose + NADP+  (cytosol)
   Genes: G_PA14_72000 [I9X29_30290]

Genes: G_PA14_18580, G_PA14_18550, G_PA14_18565, G_PA14_18520, G_PA14_18480, G_PA14_72000

Subsystem: Alginate biosynthesis